One subsystem of Path2Models BMID000000141924, a genome-scale metabolic model of Salmonella paratyphi C (strain RKS4594): 31 reactions and 60 genes.
The model assigns no subsystems; reactions are grouped by the KEGG pathway of their KEGG reaction, so a group may be only a fragment of its pathway. Arrows are two-way because the pipeline did not curate directions.

1. ATP:L-aspartate 4-phosphotransferase, EC 2.7.2.4
   ATP + L-aspartate(1-) <-> 4-phosphonato-L-aspartic acid(2-) + ADP  (intracellular)
   Genes: SPC_0002 or SPC_4210 or SPC_4281 or MetaCyc_GH9O_1_MONOMER or MetaCyc_GH9O_5072_MONOMER or MetaCyc_GH9O_5187_MONOMER

2. L-Aspartate-4-semialdehyde:NADP+ oxidoreductase (phosphorylating), EC 1.2.1.11
   H(+) + 4-phosphonato-L-aspartic acid(2-) + NADPH <-> L-aspartate 4-semialdehyde + NADP(+) + phosphate  (intracellular)
   Genes: SPC_3608 or MetaCyc_GH9O_4384_MONOMER

3. L-Homoserine:NAD+ oxidoreductase, EC 1.1.1.3
   H(+) + NADH(2-) + L-aspartate 4-semialdehyde <-> L-homoserine zwitterion + NAD(+)  (intracellular)
   Genes: SPC_0002 or SPC_4210

4. ATP:L-homoserine O-phosphotransferase, EC 2.7.1.39
   H(+) + O-phosphonato-L-homoserine(2-) + ADP <-> ATP + L-homoserine zwitterion  (intracellular)
   Genes: SPC_0003 or MetaCyc_GH9O_2_MONOMER

5. L-homoserine:NADP+ oxidoreductase, EC 1.1.1.3
   H(+) + L-aspartate 4-semialdehyde + NADPH <-> L-homoserine zwitterion + NADP(+)  (intracellular)
   Genes: SPC_0002 or SPC_4210 or MetaCyc_GH9O_1_MONOMER or MetaCyc_GH9O_5072_MONOMER

6. D-Glycerate:NADP+ 2-oxidoreductase, EC 1.1.1.79, 1.1.1.81, 1.1.1.92
   H(+) + 3-hydroxypyruvate + NADPH <-> D-glycerate + NADP(+)  (intracellular)
   Genes: SPC_2615

7. ATP:(R)-glycerate 3-phosphotransferase, EC 2.7.1.31
   H(+) + 3-phospho-D-glycerate + ADP <-> D-glycerate + ATP  (intracellular)
   Genes: SPC_0539 or SPC_1167 or SPC_3016 or SPC_3323 or MetaCyc_GH9O_3032_MONOMER

8. D-Glycerate:NAD+ 2-oxidoreductase, EC 1.1.1.26, 1.1.1.29, 1.1.1.79, 1.1.1.81
   H(+) + NADH(2-) + 3-hydroxypyruvate <-> D-glycerate + NAD(+)  (intracellular)
   Genes: SPC_2615

9. ATP:(R)-glycerate 2-phosphotransferase, EC 2.7.1.165, 2.7.1.31
   H(+) + 2-phospho-D-glycerate + ADP <-> D-glycerate + ATP  (intracellular)
   Genes: MetaCyc_GH9O_4043_MONOMER

10. 3-Phospho-D-glycerate:NAD+ 2-oxidoreductase, EC 1.1.1.95
   H(+) + NADH(2-) + 3-phospho-hydroxypyruvate <-> 3-phospho-D-glycerate + NAD(+)  (intracellular)
   Genes: SPC_3123 or MetaCyc_GH9O_3806_MONOMER

11. 2-Phospho-D-glycerate 2,3-phosphomutase, EC 5.4.2.1, 5.4.2.4
   3-phospho-D-glycerate <-> 2-phospho-D-glycerate  (intracellular)
   Genes: SPC_0768 or SPC_3786 or SPC_4718 or MetaCyc_GH9O_2747_MONOMER or MetaCyc_GH9O_4590_MONOMER or MetaCyc_GH9O_5752_MONOMER

12. L-threonine:NAD+ oxidoreductase, EC 1.1.1.103
   2 H(+) + NADH(2-) + L-2-amino-3-oxobutanoate <-> L-threonine zwitterion + NAD(+)  (intracellular)
   Genes: SPC_3790 or MetaCyc_GH9O_4594_MONOMER

13. L-threonine ammonia-lyase (2-oxobutanoate-forming), EC 4.3.1.19
   NH4(+) + 2-oxobutanoate <-> L-threonine zwitterion  (intracellular)
   Genes: SPC_3320 or SPC_4018 or MetaCyc_GH9O_4037_MONOMER or MetaCyc_GH9O_4840_MONOMER

14. L-threonine acetaldehyde-lyase (glycine-forming), EC 4.1.2.48, 4.1.2.5
   glycine + acetaldehyde <-> L-threonine zwitterion  (intracellular)
   Genes: SPC_0936 or MetaCyc_GH9O_2587_MONOMER

15. O-phospho-L-homoserine phosphate-lyase (adding water;L-threonine-forming), EC 4.2.3.1, 4.2.99.2
   O-phosphonato-L-homoserine(2-) + H2O <-> L-threonine zwitterion + phosphate  (intracellular)
   Genes: SPC_0004 or MetaCyc_GH9O_3_MONOMER

16. 3-Phosphoserine:2-oxoglutarate aminotransferase, EC 2.6.1.52
   2-oxoglutarate + O-phospho-L-serine <-> 3-phospho-hydroxypyruvate + L-glutamate  (intracellular)
   Genes: SPC_0976 or MetaCyc_GH9O_2536_MONOMER

17. O-phospho-L-serine phosphohydrolase, EC 3.1.3.2, 3.1.3.26, 3.1.3.3, 3.1.3.8
   H2O + O-phospho-L-serine <-> L-serine + phosphate  (intracellular)
   Genes: SPC_4711 or MetaCyc_GH9O_5745_MONOMER

18. 5,10-Methylenetetrahydrofolate:glycine hydroxymethyltransferase, EC 2.1.2.1
   (6R)-5,10-methylenetetrahydrofolate + H2O + glycine <-> L-serine + (6S)-5,6,7,8-tetrahydrofolate  (intracellular)
   Genes: SPC_1096 or SPC_3115 or MetaCyc_GH9O_373_MONOMER or MetaCyc_GH9O_2587_MONOMER

19. L-serine ammonia-lyase, EC 4.2.1.13, 4.3.1.15, 4.3.1.17, 4.3.1.19
   NH4(+) + pyruvate <-> L-serine  (intracellular)
   Genes: SPC_1506 or SPC_1903 or SPC_3028 or SPC_3316 or SPC_3320 or SPC_4018

20. CDP-diacylglycerol:L-serine 3-phosphatidyltransferase, EC 2.7.8.8
   H(+) + CMP + 3-sn-phosphatidyl-L-serine <-> a CDP-diacylglycerol + L-serine  (intracellular)
   Genes: SPC_2764 or MetaCyc_GH9O_322_MONOMER

21. L-serine hydro-lyase [adding 1-C-(indol-3-yl)glycerol 3-phosphate; L-tryptophan and glyceraldehyde-3-phosphate-forming], EC 4.2.1.20
   H2O + D-glyceraldehyde 3-phosphate + L-tryptophan zwitterion <-> L-serine + (1S,2R)-1-C-(indol-3-yl)glycerol 3-phosphate(2-)  (intracellular)
   Genes: SPC_2002 or SPC_2003 or MetaCyc_GH9O_1516_MONOMER

22. L-Serine:glyoxylate aminotransferase, EC 2.6.1.45
   L-serine + glyoxylate <-> glycine + 3-hydroxypyruvate  (intracellular)
   Genes: SPC_1096

23. L-Allothreonine acetaldehyde-lyase, EC 4.1.2.48, 4.1.2.49, 4.1.2.5
   glycine + acetaldehyde <-> L-allothreonine zwitterion  (intracellular)
   Genes: SPC_0936

24. Acetyl-CoA:glycine C-acetyltransferase, EC 2.3.1.29, 2.3.1.37
   H(+) + CoA + L-2-amino-3-oxobutanoate <-> acetyl-CoA(4-) + glycine  (intracellular)
   Genes: SPC_3791 or MetaCyc_GH9O_4595_MONOMER

25. glycine:lipoylprotein oxidoreductase (decarboxylating and acceptor-aminomethylating), EC 1.4.4.2
   CO(2) + S(8)-aminomethyldihydrolipoylprotein <-> glycine + lipoylprotein  (intracellular)
   Genes: SPC_3113

26. L-serine hydro-lyase (adding homocysteine; L-cystathionine-forming), EC 4.2.1.22
   H2O + L-cystathionine dizwitterion <-> homocysteine zwitterion + L-serine  (intracellular)
   Genes: MetaCyc_GH9O_512_MONOMER or MetaCyc_GH9O_524_MONOMER

27. Trimethylaminoacetate:L-homosysteine S-methyltransferase, EC 2.1.1.5
   homocysteine zwitterion + betaine <-> N,N-dimethylglycine zwitterion + L-methionine zwitterion  (intracellular)
   Genes: SPC_4072 or SPC_4248

28. S-aminomethyldihydrolipoylprotein:(6S)-tetrahydrofolate aminomethyltransferase (ammonia-forming), EC 2.1.2.10
   NH4(+) + dihydrolipoylprotein + (6R)-5,10-methylenetetrahydrofolate <-> (6S)-5,6,7,8-tetrahydrofolate + S(8)-aminomethyldihydrolipoylprotein  (intracellular)
   Genes: SPC_3115 or SPC_1096

29. L-cystathionine cysteine-lyase (deaminating; 2-oxobutanoate-forming), EC 4.4.1.1
   H2O + L-cystathionine dizwitterion <-> NH4(+) + 2-oxobutanoate + L-cysteine zwitterion  (intracellular)
   Genes: MetaCyc_GH9O_524_MONOMER

30. D-serine ammonia-lyase, EC 4.3.1.18
   NH4(+) + pyruvate <-> D-serine zwitterion  (intracellular)
   Genes: SPC_3885 or MetaCyc_GH9O_4720_MONOMER

31. aminoacetone:oxygen oxidoreductase(deaminating), EC 1.4.3.21, 1.4.3.4
   NH4(+) + hydrogen peroxide + methylglyoxal <-> ammonioacetone + H2O + dioxygen  (intracellular)

Genes: SPC_0768, SPC_3786, SPC_4718, MetaCyc_GH9O_2747_MONOMER, MetaCyc_GH9O_4590_MONOMER, MetaCyc_GH9O_5752_MONOMER, SPC_0539, SPC_1167, SPC_3016, SPC_3323, MetaCyc_GH9O_3032_MONOMER, SPC_3123, MetaCyc_GH9O_3806_MONOMER, SPC_0936, SPC_0002, SPC_4210, SPC_4281, MetaCyc_GH9O_1_MONOMER, MetaCyc_GH9O_5072_MONOMER, MetaCyc_GH9O_5187_MONOMER, SPC_0976, MetaCyc_GH9O_2536_MONOMER, SPC_4711, MetaCyc_GH9O_5745_MONOMER, SPC_1096, SPC_3115, MetaCyc_GH9O_373_MONOMER, MetaCyc_GH9O_2587_MONOMER, SPC_3320, SPC_4018, MetaCyc_GH9O_4037_MONOMER, MetaCyc_GH9O_4840_MONOMER, SPC_0004, MetaCyc_GH9O_3_MONOMER, SPC_3790, MetaCyc_GH9O_4594_MONOMER, SPC_3791, MetaCyc_GH9O_4595_MONOMER, SPC_3608, MetaCyc_GH9O_4384_MONOMER, SPC_1506, SPC_1903, SPC_3028, SPC_3316, SPC_0003, MetaCyc_GH9O_2_MONOMER, SPC_3113, SPC_3885, MetaCyc_GH9O_4720_MONOMER, SPC_2615, SPC_2764, MetaCyc_GH9O_322_MONOMER, SPC_2002, SPC_2003, MetaCyc_GH9O_1516_MONOMER, SPC_4072, SPC_4248, MetaCyc_GH9O_524_MONOMER, MetaCyc_GH9O_4043_MONOMER, MetaCyc_GH9O_512_MONOMER

Subsystem: Glycine, serine and threonine metabolism